One subsystem of AGORA2 Escherichia coli EC1845, a genome-scale metabolic model of Escherichia coli EC1845, version 2.01: 34 reactions and 65 genes.

1. S-(2-Hydroxyacyl)glutathione hydrolase
   H2O + S-(2-Hydroxyacyl)glutathione <=> 2-Hydroxy carboxylate + Reduced glutathione  (cytosol)
   Genes: WP_000286494.1

2. Lactoylglutathione Lyase, EC 4.4.1.5
   Reduced glutathione + methylglyoxal => (R)-S-lactoylglutathionate(1-)  (cytosol)
   Genes: ECEC1845_RS15015 or WP_001237796.1

3. Hydroxyacylglutathione Hydrolase, EC 3.1.2.6
   H2O + (R)-S-lactoylglutathionate(1-) => Reduced glutathione + H+ + D-lactate  (cytosol)
   Genes: (WP_001052715.1 or ECEC1845_RS23990) or WP_000286494.1

4. D-Lactate dehydrogenase irreversible, EC 1.1.2.4, 1.1.2.5
   2 Ferricytochrome c + D-lactate => 2 Ferrocytochrome C + 2 H+ + Pyruvate  (cytosol)
   Genes: WP_000097342.1 or ECEC1845_RS11875 or ECEC1845_RS16450

5. 2-aceto-2-hydroxybutanoate synthase, EC 2.2.1.6
   2-Oxobutanoate + H+ + Pyruvate => (S)-2-Aceto-2-hydroxybutanoate + CO2  (cytosol)
   Genes: WP_000168421.1 or WP_000751612.1

6. 4-hydroxy-2-oxohexanoate pyruvate-lyase (propanal-forming)
   Propanal + Pyruvate <=> 4-Hydroxy-2-oxohexanoate  (cytosol)
   Genes: WP_001013525.1 or ECEC1845_RS23125

7. D-Lactate Dehydrogenase, EC 1.1.1.28
   D-lactate + NAD+ <=> H+ + NADH + Pyruvate  (cytosol)
   Genes: (WP_000097342.1 or ECEC1845_RS16450 or ECEC1845_RS11875) or (WP_000097342.1 or ECEC1845_RS11875 or ECEC1845_RS16450)

8. pyruvate formate lyase, EC 2.3.1.54
   CoA + Pyruvate => Acetyl-CoA + Formate  (cytosol)
   Genes: (ECEC1845_RS06975 or ECEC1845_RS02695) or (ECEC1845_RS20320 or ECEC1845_RS20720 or ECEC1845_RS02690)

9. acetaldehyde dehydrogenase (acetylating), EC 1.2.1.10
   Acetaldehyde + CoA + NAD+ <=> Acetyl-CoA + H+ + NADH  (cytosol)
   Genes: ECEC1845_RS10095 or ECEC1845_RS17390 or WP_000044300.1

10. Acetyl-CoA:carbon-dioxide ligase (ADP-forming), EC 6.4.1.2
   Acetyl-CoA + Carboxybiotin-carboxyl-carrier protein => Holocarboxylase (biotin covalent bound to Lys residue of apoC) + Malonyl-CoA  (cytosol)
   Genes: ECEC1845_RS0127235 and ECEC1845_RS24125

11. Pyruvate-flavodoxin oxidoreductase (EC 1.2.7.-), EC 1.2.7.1
   Acetyl-CoA + CO2 + Reduced ferredoxin <=> CoA + Oxidized ferredoxin + H+ + Pyruvate  (cytosol)
   Genes: ECEC1845_RS16460

12. pyruvate oxidase, EC 1.2.2.2
   H2O + Pyruvate + Ubiquinone-8 => Acetate + CO2 + Ubiquinol-8  (cytosol)
   Genes: ECEC1845_RS20465

13. acetate kinase, EC 2.7.2.1
   Acetate + ATP <=> Acetyl phosphate + ADP  (cytosol)
   Genes: (WP_000095707.1 or ECEC1845_RS11075 or ECEC1845_RS06970) or (ECEC1845_RS06970 or WP_001301837.1)

14. acylphosphatase (2), EC 3.6.1.7
   Acetyl phosphate + H2O => Acetate + H+ + phosphate  (cytosol)
   Genes: ECEC1845_RS20010

15. Pyrophosphate:acetate phosphotransferase
   Acetate + Diphosphate => Acetyl phosphate + phosphate  (cytosol)
   Genes: WP_000038002.1 or WP_000855395.1 or ECEC1845_RS22300 or WP_000661633.1 or ECEC1845_RS23295

16. phosphotransacetylase, EC 2.3.1.8
   Acetyl-CoA + phosphate <=> Acetyl phosphate + CoA  (cytosol)
   Genes: WP_000582946.1 or WP_000086716.1 or ECEC1845_RS11070

17. pyruvate oxidase, EC 1.2.3.3
   H+ + O2 + phosphate + Pyruvate => Acetyl phosphate + CO2 + Hydrogen peroxide  (cytosol)
   Genes: WP_000815358.1

18. Formate-hydrogen lyase, EC 1.2.1.2, 1.12.1.2
   Formate + H+ => CO2 + Hydrogen  (cytosol)

19. D-lactate dehydrogenase, EC 1.1.2.4
   D-lactate + Ubiquinone-8 => Pyruvate + Ubiquinol-8  (cytosol)
   Genes: ECEC1845_RS11875 or ECEC1845_RS16450 or WP_000097342.1

20. aldehyde dehydrogenase (aminoacetaldehyde, nad[c]), EC 1.2.1.3
   Aminoacetaldehyde + H2O + NAD+ <=> Glycine + 2 H+ + NADH  (cytosol)
   Genes: WP_001301920.1 or WP_000153502.1 or WP_000115947.1 or WP_000048659.1 or WP_001075666.1

21. (R)-Acetoin racemase
   (R)-Acetoin <=> (S)-Acetoin  (cytosol)
   Genes: ECEC1845_RS05815 or WP_000816280.1

22. 2-Oxogluterate synthase, EC 1.2.4.2, 1.8.1.4, 2.3.1.61
   CO2 + NADH + Succinyl-CoA => 2-Oxoglutarate + CoA + NAD+  (cytosol)
   Genes: ECEC1845_RS21475 or ECEC1845_RS21470

23. alcohol dehydrogenase (glycerol), EC 1.1.1.1
   D-Glyceraldehyde + H+ + NADH <=> Glycerol + NAD+  (cytosol)
   Genes: (ECEC1845_RS23260 or ECEC1845_RS16100 or ECEC1845_RS17390 or ECEC1845_RS01110 or ECEC1845_RS04640) or WP_001186359.1

24. Alcohol Dehydrogenase (L-Lactaldehyde), EC 1.1.1.21, 1.1.1.6
   (S)-lactaldehyde + NAD+ => H+ + methylglyoxal + NADH  (cytosol)
   Genes: WP_001186359.1

25. Lactaldehyde Dehydrogenase, EC 1.2.1.22
   H2O + (S)-lactaldehyde + NAD+ => 2 H+ + L-lactate + NADH  (cytosol)
   Genes: ECEC1845_RS04650 or ECEC1845_RS16365

26. S lactate acetaldehyde lyase formate forming
   L-lactate => Acetaldehyde + Formate  (cytosol)
   Genes: ECEC1845_RS00630

27. L-Lactate dehydrogenase, irreversible
   2 Ferricytochrome c + L-lactate => 2 Ferrocytochrome C + 2 H+ + Pyruvate  (cytosol)
   Genes: ECEC1845_RS04565

28. L-Lactate dehydrogenase (ubiquinone), EC 1.1.2.3
   L-lactate + Ubiquinone-8 => Pyruvate + Ubiquinol-8  (cytosol)
   Genes: ECEC1845_RS04565

29. L-Lactate dehydrogenase (menaquinone), EC 1.1.2.3
   L-lactate + Menaquinone 8 => Menaquinol 8 + Pyruvate  (cytosol)
   Genes: ECEC1845_RS04565

30. Lactaldehyde reductase (glycolaldehyde)
   glycolaldehyde + H+ + NADH <=> 1,2-Ethanediol + NAD+  (cytosol)
   Genes: ECEC1845_RS08535 or WP_000013588.1

31. Malic Enzyme (NADP), EC 1.1.1.40
   L-malate + NADP+ => CO2 + NADPH + Pyruvate  (cytosol)
   Genes: ECEC1845_RS10055

32. Methylglyoxal Synthase, EC 4.2.3.3
   Dihydroxyacetone phosphate => methylglyoxal + phosphate  (cytosol)
   Genes: ECEC1845_RS20035 or WP_000424181.1

33. phosphoenolpyruvate carboxylase, EC 4.1.1.31
   CO2 + H2O + Phosphoenolpyruvate => H+ + Oxaloacetate + phosphate  (cytosol)
   Genes: WP_001005582.1 or ECEC1845_RS02670

34. Pyrophosphate:oxaloacetate carboxy-lyase (transphosphorylating)
   Oxaloacetate + Diphosphate => CO2 + Phosphoenolpyruvate + phosphate  (cytosol)
   Genes: WP_000122080.1 or ECEC1845_RS07915

Genes: WP_000286494.1, WP_001301920.1, WP_000153502.1, WP_000115947.1, WP_000048659.1, WP_001075666.1, ECEC1845_RS10095, ECEC1845_RS17390, WP_000044300.1, ECEC1845_RS0127235, ECEC1845_RS24125, WP_000168421.1, WP_000751612.1, WP_000095707.1, ECEC1845_RS11075, ECEC1845_RS06970, WP_001301837.1, ECEC1845_RS05815, WP_000816280.1, ECEC1845_RS20010, ECEC1845_RS21475, ECEC1845_RS21470, ECEC1845_RS23260, ECEC1845_RS16100, ECEC1845_RS01110, ECEC1845_RS04640, WP_001186359.1, WP_000097342.1, ECEC1845_RS11875, ECEC1845_RS16450, WP_001052715.1, ECEC1845_RS23990, WP_001013525.1, ECEC1845_RS23125, ECEC1845_RS00630, ECEC1845_RS04650, ECEC1845_RS16365, ECEC1845_RS08535, WP_000013588.1, ECEC1845_RS15015, WP_001237796.1, ECEC1845_RS04565, ECEC1845_RS10055, ECEC1845_RS20035, WP_000424181.1, ECEC1845_RS06975, ECEC1845_RS02695, ECEC1845_RS20320, ECEC1845_RS20720, ECEC1845_RS02690, ECEC1845_RS16460, ECEC1845_RS20465, WP_001005582.1, ECEC1845_RS02670, WP_000038002.1, WP_000855395.1, ECEC1845_RS22300, WP_000661633.1, ECEC1845_RS23295, WP_000122080.1, ECEC1845_RS07915, WP_000582946.1, WP_000086716.1, ECEC1845_RS11070, WP_000815358.1

Subsystem: Pyruvate metabolism